Metabolic pathways - Anguilla rostrata (American eel) (part 7 of 12)
KEGG pathway arot01100
Organism: Anguilla rostrata (American eel) (Eukaryotes > Animals > Fishes > other Teleostei)
Projected from a reference pathway through KEGG orthologs, so not all of it need apply to this organism.

[Further reactions]
  Carnosine <=> beta-Alanyl-N(pi)-methyl-L-histidine. S-Adenosyl-L-methionine + Carnosine <=> S-Adenosyl-L-homocysteine + beta-Alanyl-N(pi)-methyl-L-histidine (R02144, EC 2.1.1.22). Catalysed by carnosine N-methyltransferase: carnmt1 (135233131).
  beta-Alanine <=> Carnosine. Carnosine + H2O <=> beta-Alanine + L-Histidine (R01166, EC 3.4.13.18, 3.4.13.20). Catalysed by beta-Ala-His dipeptidase: cndp2 (135258317); cytosolic nonspecific dipeptidase: 135262055.
  beta-Alanine + N(pi)-Methyl-L-histidine <=> beta-Alanyl-N(pi)-methyl-L-histidine. ATP + N(pi)-Methyl-L-histidine + beta-Alanine <=> ADP + Orthophosphate + beta-Alanyl-N(pi)-methyl-L-histidine (R03286, EC 6.3.2.11). Catalysed by carnosine synthase: 135259518.
  beta-Alanine + N(pi)-Methyl-L-histidine <=> beta-Alanyl-N(pi)-methyl-L-histidine. beta-Alanyl-N(pi)-methyl-L-histidine + H2O <=> beta-Alanine + N(pi)-Methyl-L-histidine (R03288, EC 3.4.13.20). Catalysed by beta-Ala-His dipeptidase: cndp2.
  3-Oxopropanoate <=> beta-Alanine. beta-Alanine + 2-Oxoglutarate <=> 3-Oxopropanoate + L-Glutamate (R00908, EC 2.6.1.19). Catalysed by 4-aminobutyrate aminotransferase / (S)-3-amino-2-methylpropionate transaminase: abat.
  Propanoyl-CoA <=> (S)-Methylmalonyl-CoA. (S)-Methylmalonyl-CoA <=> Propanoyl-CoA + CO2 (R00923, EC 4.1.1.-). Catalysed by ethylmalonyl-CoA/methylmalonyl-CoA decarboxylase: echdc1 (135258910).
  Methylmalonate <=> (R)-Methylmalonyl-CoA. Methylmalonate + CoA + ATP <=> (R)-Methylmalonyl-CoA + AMP + Diphosphate (R03383, EC 6.2.1.-). Catalysed by malonyl-CoA/methylmalonyl-CoA synthetase: acsf3 (135241922).
  Propanoyl-CoA <=> 2-Methylacetoacetyl-CoA. Propanoyl-CoA + Acetyl-CoA <=> CoA + 2-Methylacetoacetyl-CoA (R00927, EC 2.3.1.16). Catalysed by acetyl-CoA acyltransferase 2: acaa2; acetyl-CoA acyltransferase: hadhb; acetyl-CoA acyltransferase 1: acaa1.
  Propanoyl-CoA <=> Enzyme N6-(S-propyldihydrolipoyl)lysine. Propanoyl-CoA + Enzyme N6-(dihydrolipoyl)lysine <=> CoA + Enzyme N6-(S-propyldihydrolipoyl)lysine (R10998, EC 2.3.1.168). Catalysed by 2-oxoisovalerate dehydrogenase E2 component (dihydrolipoyl transacylase): dbt.
  2,5-Dichloro-4-oxohex-2-enedioate <=> 2,5-Dichloro-carboxymethylenebut-2-en-4-olide. 2,5-Dichloro-carboxymethylenebut-2-en-4-olide + H2O <=> 2,5-Dichloro-4-oxohex-2-enedioate (R06835, EC 3.1.1.45). Catalysed by carboxymethylenebutenolidase: cmbl (135253619).
  L-Glutamate <=> L-Glutamine. L-Glutamine + H2O <=> L-Glutamate + Ammonia (R00256, EC 3.5.1.2, 6.3.5.5). Catalysed by glutaminase: 135235151; carbamoyl-phosphate synthase / aspartate carbamoyltransferase / dihydroorotase: cad.
  2-Oxoglutaramate <=> 2-Oxoglutarate. 2-Oxoglutaramate + H2O <=> 2-Oxoglutarate + Ammonia (R00269, EC 3.5.1.3). Catalysed by omega-amidase: nit2 (135240653).
  L-Glutamate <=> (S)-1-Pyrroline-5-carboxylate. (S)-1-Pyrroline-5-carboxylate + NAD+ + 2 H2O <=> L-Glutamate + NADH + H+ (R00707, EC 1.2.1.88). Catalysed by 1-pyrroline-5-carboxylate dehydrogenase: aldh4a1.
  2-Oxoglutarate <=> L-Glutamate. L-Glutamate + NAD+ + H2O <=> 2-Oxoglutarate + Ammonia + NADH + H+ (R00243, EC 1.4.1.3). Catalysed by glutamate dehydrogenase (NAD(P)+): 135244585, glud1b.
  Glycine + 2-Oxoglutarate <=> Glyoxylate + L-Glutamate. Glycine + H2O + Oxygen <=> Glyoxylate + Ammonia + Hydrogen peroxide (R00366, EC 1.4.3.3). Catalysed by D-amino-acid oxidase: 135264740.
  Glyoxylate <=> Glycolate. Glycolate + NADP+ <=> Glyoxylate + NADPH + H+ (R00465, EC 1.1.1.79). Catalysed by glyoxylate/hydroxypyruvate reductase: grhprb, grhpra.
  Glyoxylate <=> (4R)-4-Hydroxy-2-oxoglutarate. (4R)-4-Hydroxy-2-oxoglutarate <=> Pyruvate + Glyoxylate (R00471, EC 4.1.3.16). Catalysed by 4-hydroxy-2-oxoglutarate aldolase: hoga1 (135247448).
  (4R)-4-Hydroxy-2-oxoglutarate <=> L-erythro-4-Hydroxyglutamate. L-erythro-4-Hydroxyglutamate + 2-Oxoglutarate <=> (4R)-4-Hydroxy-2-oxoglutarate + L-Glutamate (R05052, EC 2.6.1.1). Catalysed by aspartate aminotransferase, cytoplasmic: 135261306; aspartate aminotransferase, mitochondrial: 135255785.
  L-erythro-4-Hydroxyglutamate <=> L-1-Pyrroline-3-hydroxy-5-carboxylate. L-1-Pyrroline-3-hydroxy-5-carboxylate + NAD+ + 2 H2O <=> L-erythro-4-Hydroxyglutamate + NADH + H+ (R04444, EC 1.2.1.88). Catalysed by 1-pyrroline-5-carboxylate dehydrogenase: aldh4a1.
  L-erythro-4-Hydroxyglutamate <=> L-1-Pyrroline-3-hydroxy-5-carboxylate. L-1-Pyrroline-3-hydroxy-5-carboxylate + NADP+ + 2 H2O <=> L-erythro-4-Hydroxyglutamate + NADPH + H+ (R04445, EC 1.2.1.88). Catalysed by 1-pyrroline-5-carboxylate dehydrogenase: aldh4a1.
  L-erythro-4-Hydroxyglutamate <=> L-4-Hydroxyglutamate semialdehyde. L-erythro-4-Hydroxyglutamate + NADH + H+ <=> L-4-Hydroxyglutamate semialdehyde + NAD+ + H2O (R05051, EC 1.2.1.88). Catalysed by 1-pyrroline-5-carboxylate dehydrogenase: aldh4a1.
  L-Serine + Glyoxylate <=> Glycine + Hydroxypyruvate. L-Serine + Pyruvate <=> Hydroxypyruvate + L-Alanine (R00585, EC 2.6.1.51). Catalysed by alanine-glyoxylate transaminase / serine-glyoxylate transaminase / serine-pyruvate transaminase: agxta, agxtb.
  Pyridoxine <=> Pyridoxine phosphate. Pyridoxine + Orthophosphate <=> Pyridoxine phosphate + H2O (R01911, EC 3.1.3.74). Catalysed by pyridoxal phosphatase: 135233459, pdxp (135239078); pyridoxal phosphate phosphatase PHOSPHO2: phospho2 (135250703).
  Hydroxypyruvate <=> 2-Hydroxy-3-oxopropanoate (R01394, EC 5.3.1.22). Catalysed by hydroxypyruvate isomerase: hyi (135252494).
  Glycine <=> L-2-Amino-3-oxobutanoic acid. Acetyl-CoA + Glycine <=> CoA + L-2-Amino-3-oxobutanoic acid (R00371, EC 2.3.1.29). Catalysed by glycine C-acetyltransferase: gcat (135242915).
  Glycine <=> L-Threonine. L-Threonine <=> Glycine + Acetaldehyde (R00751, EC 4.1.2.48). Catalysed by threonine aldolase: tha1 (135243302).
  L-Threonine <=> L-2-Amino-3-oxobutanoic acid. L-Threonine + NAD+ <=> L-2-Amino-3-oxobutanoic acid + NADH + H+ (R01465, EC 1.1.1.103). Catalysed by threonine 3-dehydrogenase: tdh2 (135236310), tdh (135257690).
  L-Aspartate <=> N-Acetyl-L-aspartate. Acetyl-CoA + L-Aspartate <=> CoA + N-Acetyl-L-aspartate (R00487, EC 2.3.1.17). Catalysed by aspartate N-acetyltransferase: aspnat (135259375).
  L-Aspartate <=> N-Acetyl-L-aspartate. N-Acetyl-L-aspartate + H2O <=> Acetate + L-Aspartate (R00488, EC 3.5.1.15). Catalysed by aspartoacylase: aspa (135263854).
  D-Aspartate <=> Oxaloacetate. D-Aspartate + H2O + Oxygen <=> Oxaloacetate + Ammonia + Hydrogen peroxide (R00359, EC 1.4.3.1). Catalysed by D-aspartate oxidase: ddo (135254608).
  Acetate <=> Acetyl-CoA. Acetyl-CoA + H2O <=> CoA + Acetate (R00227, EC 3.1.2.1). Catalysed by acetyl-CoA hydrolase: 135239276.
  Acetate <=> Acetyl adenylate. ATP + Acetate <=> Diphosphate + Acetyl adenylate (R00316, EC 6.2.1.1). Catalysed by acetyl-CoA synthetase: acss2, 135237203, acss1, 135257144, acss2l.
  Acetyl adenylate <=> Acetyl-CoA. Acetyl adenylate + CoA <=> AMP + Acetyl-CoA (R00236, EC 6.2.1.1). Catalysed by acetyl-CoA synthetase: acss2, 135237203, acss1, 135257144, acss2l.
  Acetaldehyde <=> Acetate. Acetaldehyde + NAD+ + H2O <=> Acetate + NADH + H+ (R00710, EC 1.2.1.3). Catalysed by aldehyde dehydrogenase (NAD+): 135235790, aldh16a1, 135264143, aldh3a2b, 135264633; aldehyde dehydrogenase family 9 member A1: aldh9a1a.1; aldehyde dehydrogenase family 7 member A1: aldh7a1.
  Acetaldehyde <=> Acetate. Acetaldehyde + NADP+ + H2O <=> Acetate + NADPH + H+ (R00711, EC 1.2.1.5). Catalysed by aldehyde dehydrogenase (NAD(P)+): aldh3b1, aldh3b4.
  Pyruvate <=> (R)-Lactate. (R)-Lactate + 2 Ferricytochrome c <=> Pyruvate + 2 Ferrocytochrome c + 2 H+ (R00197, EC 1.1.2.4). Catalysed by D-lactate dehydrogenase (cytochrome): ldhd (135242703).
  Acetyl phosphate <=> Acetate. Acetyl phosphate + H2O <=> Acetate + Orthophosphate (R00317, EC 3.6.1.7). Catalysed by acylphosphatase: 135244990, 135250114, acyp1 (135251196).
  Pyruvate <=> Acetyl-CoA. Pyruvate + CoA + NAD+ <=> Acetyl-CoA + CO2 + NADH + H+ (R00209, EC 1.2.1.104). Catalysed by pyruvate dehydrogenase E1 component subunit alpha: pdha1a (135263098); pyruvate dehydrogenase E1 component subunit beta: pdhb (135237840); dihydrolipoyl dehydrogenase: dldh; pyruvate dehydrogenase E2 component (dihydrolipoyllysine-residue acetyltransferase): 135235780, dlat (135263251).
  Pyruvate <=> (S)-Lactate. (S)-Lactate + NAD+ <=> Pyruvate + NADH + H+ (R00703, EC 1.1.1.27). Catalysed by L-lactate dehydrogenase: 135255659, ldhba (135259162).
  Pyruvate <=> L-Cysteine. L-Cysteine + H2O <=> Hydrogen sulfide + Pyruvate + Ammonia (R00782, EC 4.4.1.1). Catalysed by cystathionine gamma-lyase: 135253730.
  L-Cystine <=> Thiocysteine. L-Cystine + H2O <=> Pyruvate + Ammonia + Thiocysteine (R02408, EC 4.4.1.1). Catalysed by cystathionine gamma-lyase: 135253730.
  L-Cysteate <=> 3-Sulfopyruvate. L-Cysteate + 2-Oxoglutarate <=> 3-Sulfopyruvate + L-Glutamate (R02433, EC 2.6.1.1). Catalysed by aspartate aminotransferase, cytoplasmic: 135261306; aspartate aminotransferase, mitochondrial: 135255785.
  Pyruvate <=> Mercaptopyruvate. Mercaptopyruvate + Thioredoxin <=> Hydrogen sulfide + Pyruvate + Thioredoxin disulfide (R03105, EC 2.8.1.2). Catalysed by thiosulfate/3-mercaptopyruvate sulfurtransferase: 135243920.
  3-Sulfinylpyruvate <=> 3-Sulfino-L-alanine. 3-Sulfino-L-alanine + 2-Oxoglutarate <=> 3-Sulfinylpyruvate + L-Glutamate (R02619, EC 2.6.1.1). Catalysed by aspartate aminotransferase, cytoplasmic: 135261306; aspartate aminotransferase, mitochondrial: 135255785.
  3-Sulfino-L-alanine <=> L-Cysteine. L-Cysteine + Oxygen <=> 3-Sulfino-L-alanine (R00893, EC 1.13.11.20). Catalysed by cysteine dioxygenase: cdo1 (135233569).
  L-Cysteine + [Enzyme]-cysteine <=> [Enzyme]-S-sulfanylcysteine. [Enzyme]-cysteine + L-Cysteine <=> [Enzyme]-S-sulfanylcysteine + L-Alanine (R07460, EC 2.8.1.7). Catalysed by cysteine desulfurase: nfs1 (135238067).
  3-Sulfino-L-alanine <=> Hypotaurine. 3-Sulfino-L-alanine <=> Hypotaurine + CO2 (R02466, EC 4.1.1.15). Catalysed by glutamate decarboxylase: gad1a, gad2, gad3, 135260881.
  Taurine <=> L-Cysteate. L-Cysteate <=> Taurine + CO2 (R01682, EC 4.1.1.15). Catalysed by glutamate decarboxylase: gad1a, gad2, gad3, 135260881.
  Mercaptopyruvate <=> L-Cysteine. L-Cysteine + 2-Oxoglutarate <=> Mercaptopyruvate + Glutamate (R00896, EC 2.6.1.1). Catalysed by aspartate aminotransferase, cytoplasmic: 135261306; aspartate aminotransferase, mitochondrial: 135255785.
  Phosphoenolpyruvate <=> Pyruvate. Nucleoside triphosphate + Pyruvate <=> NDP + Phosphoenolpyruvate (R02320, EC 2.7.1.40). Catalysed by pyruvate kinase: pklr, 135241901, pkma.
  Oxaloacetate <=> L-Aspartate. L-Aspartate + H2O + Oxygen <=> Oxaloacetate + Ammonia + Hydrogen peroxide (R00357, EC 1.4.3.2). Catalysed by L-amino-acid oxidase: il4i1.
  2-Oxoglutarate <=> Succinyl-CoA. 2-Oxoglutarate + CoA + NAD+ <=> Succinyl-CoA + CO2 + NADH + H+ (R08549, EC 1.2.1.105). Catalysed by 2-oxoglutarate dehydrogenase E1 component: ogdhl; dihydrolipoyl dehydrogenase: dldh; 2-oxoglutarate dehydrogenase E2 component (dihydrolipoamide succinyltransferase): dlst, 135257085.
  D-Glutamate <=> D-Glutamine. D-Glutamine + H2O <=> D-Glutamate + Ammonia (R01579, EC 3.5.1.2). Catalysed by glutaminase: 135235151.
  D-Glutamate <=> 5-Oxo-D-proline. D-Glutamate <=> 5-Oxo-D-proline + H2O (R01583, EC 4.2.1.48). Catalysed by D-glutamate cyclase: dglucy (135253235).
  trans,trans-Farnesyl diphosphate <=> Squalene. 2 trans,trans-Farnesyl diphosphate + NADPH + H+ <=> Squalene + 2 Diphosphate + NADP+ (R06223, EC 2.5.1.21). Catalysed by farnesyl-diphosphate farnesyltransferase: fdft1.
  Lanosterol <=> 4,4-Dimethyl-5alpha-cholesta-8,14,24-trien-3beta-ol. Lanosterol + 6 Reduced ferredoxin + 6 H+ + 3 Oxygen <=> 4,4-Dimethyl-5alpha-cholesta-8,14,24-trien-3beta-ol + Formate + 6 Oxidized ferredoxin + 4 H2O (R12323, EC 1.14.15.36). Catalysed by sterol 14alpha-demethylase: cyp51a1.
  Zymosterol <=> 5alpha-Cholesta-7,24-dien-3beta-ol (R04804, EC 5.3.3.5). Catalysed by cholestenol Delta-isomerase: ebp.
  Desmosterol <=> Cholesterol. Cholesterol + NADP+ <=> Desmosterol + H+ + NADPH (R01457, EC 1.3.1.72). Catalysed by Delta24-sterol reductase: dhcr24.
  7-Dehydrodesmosterol <=> 7-Dehydrocholesterol. 7-Dehydrodesmosterol + NADPH + H+ <=> 7-Dehydrocholesterol + NADP+ (R07507, EC 1.3.1.72). Catalysed by Delta24-sterol reductase: dhcr24.
  Lathosterol <=> 5alpha-Cholesta-7,24-dien-3beta-ol. Lathosterol + NADP+ <=> 5alpha-Cholesta-7,24-dien-3beta-ol + NADPH + H+ (R05703, EC 1.3.1.72). Catalysed by Delta24-sterol reductase: dhcr24.
  2-Methylpropanoyl-CoA <=> 2-Methylprop-2-enoyl-CoA. 2-Methylpropanoyl-CoA + Acceptor <=> 2-Methylprop-2-enoyl-CoA + Reduced acceptor (R02661, EC 1.3.8.1, 1.3.8.5, 1.3.8.7, 1.3.99.-). Catalysed by butyryl-CoA dehydrogenase: acads; acyl-CoA dehydrogenase: acadm; short-chain 2-methylacyl-CoA dehydrogenase: acadsb; isobutyryl-CoA dehydrogenase: acad8 (135235634).
  2-Methylprop-2-enoyl-CoA <=> (S)-3-Hydroxyisobutyryl-CoA. 2-Methylprop-2-enoyl-CoA + H2O <=> (S)-3-Hydroxyisobutyryl-CoA (R04224, EC 4.2.1.17). Catalysed by enoyl-CoA hydratase: echs1; enoyl-CoA hydratase / 3-hydroxyacyl-CoA dehydrogenase / 3,2-trans-enoyl-CoA isomerase: ehhadh; enoyl-CoA hydratase / long-chain 3-hydroxyacyl-CoA dehydrogenase: hadhaa.
  (S)-3-Hydroxyisobutyryl-CoA <=> (S)-3-Hydroxyisobutyrate. (S)-3-Hydroxyisobutyryl-CoA + H2O <=> CoA + (S)-3-Hydroxyisobutyrate (R05064, EC 3.1.2.4). Catalysed by 3-hydroxyisobutyryl-CoA hydrolase: hibch.
  (S)-3-Hydroxyisobutyrate <=> (S)-Methylmalonate semialdehyde. (S)-3-Hydroxyisobutyrate + NAD+ <=> (S)-Methylmalonate semialdehyde + NADH + H+ (R05066, EC 1.1.1.31). Catalysed by 3-hydroxyisobutyrate dehydrogenase: hibadhb (135261877), 135262191.
  (S)-Methylmalonate semialdehyde <=> Propanoyl-CoA. (S)-Methylmalonate semialdehyde + CoA + NAD+ <=> Propanoyl-CoA + CO2 + NADH + H+ (R00935, EC 1.2.1.27). Catalysed by malonate-semialdehyde dehydrogenase (acetylating) / methylmalonate-semialdehyde dehydrogenase: aldh6a1.
  (S)-Methylmalonate semialdehyde <=> Methylmalonate. (S)-Methylmalonate semialdehyde + NAD+ + H2O <=> Methylmalonate + NADH + H+ (R03869, EC 1.2.1.3). Catalysed by aldehyde dehydrogenase (NAD+): 135235790, aldh16a1, 135264143, aldh3a2b, 135264633; aldehyde dehydrogenase family 9 member A1: aldh9a1a.1; aldehyde dehydrogenase family 7 member A1: aldh7a1.
  (S)-Methylmalonate semialdehyde <=> Methylmalonate. Methylmalonate + Hydrogen peroxide <=> (S)-Methylmalonate semialdehyde + Oxygen + H2O (R03871, EC 1.2.3.1). Catalysed by aldehyde oxidase: aox6, aox5.
  (S)-Methylmalonate semialdehyde <=> L-3-Aminoisobutanoate. L-3-Aminoisobutanoate + 2-Oxoglutarate <=> (S)-Methylmalonate semialdehyde + L-Glutamate (R04188, EC 2.6.1.22). Catalysed by 4-aminobutyrate aminotransferase / (S)-3-amino-2-methylpropionate transaminase: abat.
  2-Methylpropanoyl-CoA <=> [Dihydrolipoyllysine-residue (2-methylpropanoyl)transferase] S-(2-methylpropanoyl)dihydrolipoyllysine. 2-Methylpropanoyl-CoA + Enzyme N6-(dihydrolipoyl)lysine <=> CoA + [Dihydrolipoyllysine-residue (2-methylpropanoyl)transferase] S-(2-methylpropanoyl)dihydrolipoyllysine (R02662, EC 2.3.1.168). Catalysed by 2-oxoisovalerate dehydrogenase E2 component (dihydrolipoyl transacylase): dbt.
  (9Z,12Z,15Z)-Octadecatrienoic acid <=> Phosphatidylcholine. Phosphatidylcholine + H2O <=> 1-Acyl-sn-glycero-3-phosphocholine + (9Z,12Z,15Z)-Octadecatrienoic acid (R07859, EC 3.1.1.4). Catalysed by secretory phospholipase A2: 135264992; phospholipase B1, membrane-associated: 135239634, si:dkey-177p2.18 (135249531), 135257224; cytosolic phospholipase A2: 135238601, pla2g4ab (135253170), pla2g4aa (135256627); calcium-independent phospholipase A2: pla2g6 (135248818); HRAS-like suppressor 3: 135250149.
  Phosphatidylcholine <=> Phosphatidate. Phosphatidylcholine + H2O <=> Phosphatidate + Choline (R01310, EC 3.1.4.4). Catalysed by phospholipase D1/2: si:ch211-168k14.2 (135249726), 135251473, 135253393, pld1a (135256705), pld2 (135263360); phospholipase D3/4: pld3 (135235758), 135250143.
  Phosphatidylcholine <=> Phosphatidylserine. Phosphatidylcholine + L-Serine <=> Phosphatidylserine + Choline (R07377). Catalysed by phosphatidylserine synthase 1: ptdss1a (135261374).
  (9Z,12Z,15Z)-Octadecatrienoic acid <=> Phosphatidylcholine. Phosphatidylcholine + H2O <=> 2-Acyl-sn-glycero-3-phosphocholine + (9Z,12Z,15Z)-Octadecatrienoic acid (R07860, EC 3.1.1.32). Catalysed by HRAS-like suppressor 3: 135250149.
  Phenylpyruvate <=> 2-Hydroxy-3-phenylpropenoate (R01378, EC 5.3.2.1). Catalysed by phenylpyruvate tautomerase: mif (135258471).
  L-Phenylalanine <=> Phenylpyruvate. L-Phenylalanine + H2O + Oxygen <=> Phenylpyruvate + Ammonia + Hydrogen peroxide (R00689, EC 1.4.3.2). Catalysed by L-amino-acid oxidase: il4i1.
  Phenylacetic acid <=> Phenylacetaldehyde. Phenylacetaldehyde + NAD+ + H2O <=> Phenylacetic acid + NADH + H+ (R02536, EC 1.2.1.5). Catalysed by aldehyde dehydrogenase (NAD(P)+): aldh3b1, aldh3b4.
  Phenylacetic acid <=> Phenylacetaldehyde. Phenylacetaldehyde + NADP+ + H2O <=> Phenylacetic acid + NADPH + H+ (R02537, EC 1.2.1.5). Catalysed by aldehyde dehydrogenase (NAD(P)+): aldh3b1, aldh3b4.
  3-Fumarylpyruvate <=> Fumarate + Pyruvate. 3-Fumarylpyruvate + H2O <=> Fumarate + Pyruvate (R01085, EC 3.7.1.5). Catalysed by acylpyruvate hydrolase: fahd1 (135244041).
  Gentisate aldehyde <=> 2,5-Dihydroxybenzoate. 2,5-Dihydroxybenzoate + Hydrogen peroxide <=> Gentisate aldehyde + Oxygen + H2O (R02657, EC 1.2.3.1). Catalysed by aldehyde oxidase: aox6, aox5.
  L-Phenylalanine <=> Phenethylamine. L-Phenylalanine <=> Phenethylamine + CO2 (R00699, EC 4.1.1.28). Catalysed by aromatic-L-amino-acid/L-tryptophan decarboxylase: ddc.
  L-Phenylalanine <=> L-Tyrosine. Tetrahydrobiopterin + L-Phenylalanine + Oxygen <=> Dihydrobiopterin + L-Tyrosine + H2O (R01795, EC 1.14.16.1). Catalysed by phenylalanine-4-hydroxylase: 135246103, pah (135259187).
  L-Tyrosine + 3,4-Dihydroxy-L-phenylalanine <=> Dopaquinone. 3,4-Dihydroxy-L-phenylalanine + L-Tyrosine + Oxygen <=> Dopaquinone + 3,4-Dihydroxy-L-phenylalanine + H2O (R02078, EC 1.14.18.1). Catalysed by tyrosinase: tyr, 135263156.
  3-(4-Hydroxyphenyl)pyruvate <=> 2-Hydroxy-3-(4-hydroxyphenyl)propenoate (R03342, EC 5.3.2.1). Catalysed by phenylpyruvate tautomerase: mif.
  4-Hydroxyphenylacetaldehyde <=> 4-Hydroxyphenylacetate. 4-Hydroxyphenylacetaldehyde + NAD+ + H2O <=> 4-Hydroxyphenylacetate + NADH + H+ (R02695, EC 1.2.1.5). Catalysed by aldehyde dehydrogenase (NAD(P)+): aldh3b1, aldh3b4.
  4-Hydroxyphenylacetaldehyde <=> 4-Hydroxyphenylacetate. 4-Hydroxyphenylacetaldehyde + NADP+ + H2O <=> 4-Hydroxyphenylacetate + NADPH + H+ (R02697, EC 1.2.1.5). Catalysed by aldehyde dehydrogenase (NAD(P)+): aldh3b1, aldh3b4.
  Mandelonitrile <=> Prunasin. Prunasin + H2O <=> Mandelonitrile + D-Glucose (R02558, EC 3.2.1.21). Catalysed by beta-glucosidase: gba3 (135259278).
  Prunasin <=> Amygdalin. Prunasin + D-Glucose <=> Amygdalin + H2O (R02985, EC 3.2.1.21). Catalysed by beta-glucosidase: gba3.
  Quercetin <=> Isoquercitrin. Isoquercitrin + H2O <=> Quercetin + beta-D-Glucose (R13065, EC 3.2.1.21). Catalysed by beta-glucosidase: gba3.
  4-Coumaryl alcohol <=> p-Hydroxyphenyl lignin (R04007, EC 1.11.1.7). Catalysed by peroxiredoxin 6: prdx6 (135253801).
  Coniferyl alcohol <=> Guaiacyl lignin (R02596, EC 1.11.1.7). Catalysed by peroxiredoxin 6: prdx6.
  Sinapyl alcohol <=> Syringyl lignin (R03919, EC 1.11.1.7). Catalysed by peroxiredoxin 6: prdx6.
  cis-Aconitate <=> Itaconate. cis-Aconitate <=> Itaconate + CO2 (R02243, EC 4.1.1.6). Catalysed by aconitate decarboxylase: acod1 (135240662), irg1l (135251148).
  Citrate <=> beta-Citryl-L-glutamate. ATP + Citrate + L-Glutamate <=> ADP + Orthophosphate + beta-Citryl-L-glutamate (R10677, EC 6.3.1.17). Catalysed by beta-citrylglutamate/N-acetylaspartylglutamate synthase: rimkla (135233914).
  2,3-Bisphospho-D-glycerate <=> 2-Phospho-D-glycerate. 2,3-Bisphospho-D-glycerate + H2O <=> 2-Phospho-D-glycerate + Orthophosphate (R09532, EC 3.1.3.80). Catalysed by multiple inositol-polyphosphate phosphatase / 2,3-bisphosphoglycerate 3-phosphatase: 135244999, minpp1b (135246358).
  GTP <=> GMP. GTP + H2O <=> GMP + Diphosphate (R00426, EC 3.6.1.9). Catalysed by ectonucleotide pyrophosphatase/phosphodiesterase family member 1/3: 135256461, enpp1.
  GMP <=> GDP. GDP + H2O <=> GMP + Orthophosphate (R00328, EC 3.6.1.5, 3.6.1.6). Catalysed by apyrase: entpd8, entpd3, entpd1; ectonucleoside triphosphate diphosphohydrolase 5/6: entpd6 (135244669), entpd5a (135251346), 135257075; soluble calcium-activated nucleotidase 1: cant1a (135243369); ectonucleoside triphosphate diphosphohydrolase 4: entpd4 (135261259).
  GDP <=> GTP. GTP + H2O <=> GDP + Orthophosphate (R00335, EC 3.6.1.5). Catalysed by apyrase: entpd8, entpd3, entpd1.
  Guanosine 3'-diphosphate 5'-triphosphate <=> Guanosine 3',5'-bis(diphosphate). Guanosine 3'-diphosphate 5'-triphosphate + H2O <=> Guanosine 3',5'-bis(diphosphate) + Orthophosphate (R03409, EC 3.6.1.11). Catalysed by exopolyphosphatase: 135261839, prune1 (135263746).
  Guanosine 3',5'-bis(diphosphate) <=> GDP. Guanosine 3',5'-bis(diphosphate) + H2O <=> GDP + Diphosphate (R00336, EC 3.1.7.2). Catalysed by guanosine-3',5'-bis(diphosphate) 3'-pyrophosphohydrolase: hddc3 (135255465).
  GDP <=> GTP. GTP + Pyruvate <=> GDP + Phosphoenolpyruvate (R00430, EC 2.7.1.40). Catalysed by pyruvate kinase: pklr, 135241901, pkma.
  GTP <=> 3',5'-Cyclic GMP. GTP <=> 3',5'-Cyclic GMP + Diphosphate (R00434, EC 4.6.1.1, 4.6.1.2). Catalysed by adenylate cyclase 1: adcy1a (135254167), 135260772; adenylate cyclase 2: adcy2a (135259973), adcy2b (135261462); adenylate cyclase 3: 135256903, adcy3a (135258335); adenylate cyclase 5: adcy5 (135251838); adenylate cyclase 6: 135234383; adenylate cyclase 7: adcy7 (135242338), 135255064; adenylate cyclase 8: si:dkey-206f10.1 (135256936), adcy8 (135261026); guanylate cyclase soluble subunit alpha: gucy1a2 (135235796), gucy1a1 (135254825), 135259762; guanylate cyclase soluble subunit beta: 135236808, gucy1b2 (135251995), gucy1b1 (135254827); heat-stable enterotoxin receptor: gucy2ca (135243065), gucy2cb (135248848); guanylate cyclase 2D/E: 135251468, gucy2d (135263352); guanylate cyclase 2F: gucy2f (135236437), gc2 (135262331), 135262766; atrial natriuretic peptide receptor 1: 135260401, npr1b (135264294); atrial natriuretic peptide receptor 2: 135253753; guanylate cyclase 2G: gucy2g (135242612).
  3',5'-Cyclic GMP <=> GMP. 3',5'-Cyclic GMP + H2O <=> GMP (R01234, EC 3.1.4.17, 3.1.4.35). Catalysed by rod cGMP-specific 3',5'-cyclic phosphodiesterase subunit alpha: pde6a (135251053); dual 3',5'-cyclic-AMP and -GMP phosphodiesterase 11: pde11a (135250698), pde11al (135262002); calcium/calmodulin-dependent 3',5'-cyclic nucleotide phosphodiesterase: 135237682, pde1a (135250715), pde1ca (135253861), pde1cb (135260463); rod cGMP-specific 3',5'-cyclic phosphodiesterase subunit beta: pde6b (135240086); cone cGMP-specific 3',5'-cyclic phosphodiesterase subunit alpha': 135245223, pde6c (135245937); retinal rod rhodopsin-sensitive cGMP 3',5'-cyclic phosphodiesterase subunit delta: pde6d (135252256); retinal rod rhodopsin-sensitive cGMP 3',5'-cyclic phosphodiesterase subunit gamma: 135243893; high affinity cGMP-specific 3',5'-cyclic phosphodiesterase 9: 135241049, si:dkey-219c10.4 (135250458), pde9aa (135250935), pde9ab (135263221); cGMP-specific 3',5'-cyclic phosphodiesterase: pde5ab (135259352); cAMP and cAMP-inhibited cGMP 3',5'-cyclic phosphodiesterase 10: pde10a (135245162); cGMP-inhibited 3',5'-cyclic phosphodiesterase A: 135245511, pde3a (135259014).
  Guanine <=> GMP. GMP + Diphosphate <=> Guanine + 5-Phospho-alpha-D-ribose 1-diphosphate (R01229, EC 2.4.2.8). Catalysed by hypoxanthine phosphoribosyltransferase: hprt1l (135241606), hprt1 (135250199), 135263046.
  Xanthine <=> Xanthosine 5'-phosphate. Xanthosine 5'-phosphate + Diphosphate <=> Xanthine + 5-Phospho-alpha-D-ribose 1-diphosphate (R02142, EC 2.4.2.8). Catalysed by hypoxanthine phosphoribosyltransferase: hprt1l, hprt1, 135263046.
  Xanthosine 5'-phosphate <=> Xanthosine. Xanthosine 5'-phosphate + H2O <=> Xanthosine + Orthophosphate (R02719, EC 3.1.3.5). Catalysed by 5'-nucleotidase: 135236715, nt5c2a, 135264526; 5'-nucleotidase: 135253845, nt5e.
  Xanthosine <=> Xanthine. Xanthosine + Orthophosphate <=> Xanthine + alpha-D-Ribose 1-phosphate (R02297, EC 2.4.2.1). Catalysed by purine-nucleoside phosphorylase: pnp4a, pnp6, pnp4b, 135260628.
  1,7-Dimethylxanthine <=> 1,7-Dimethyluric acid. 1,7-Dimethylxanthine + Oxygen + H2O <=> 1,7-Dimethyluric acid + Hydrogen peroxide (R07977, EC 1.17.3.2). Catalysed by xanthine dehydrogenase/oxidase: xdh.
  dGTP <=> dGMP. dGTP + H2O <=> dGMP + Diphosphate (R01855, EC 3.6.1.-). Catalysed by XTP/dITP diphosphohydrolase: itpa (135253792).
  Deoxyguanosine <=> dGMP. ATP + Deoxyguanosine <=> ADP + dGMP (R01967, EC 2.7.1.113). Catalysed by deoxycitidine/deoxyadenosine/deoxyguanosine kinase: dck (135238819), zgc:110540 (135263647); deoxyguanosine kinase: dguok (135264576).
  Deoxyguanosine <=> dGMP. dGMP + H2O <=> Deoxyguanosine + Orthophosphate (R01968, EC 3.1.3.5, 3.1.3.89). Catalysed by 5'-nucleotidase: 135236715, nt5c2a, 135264526; 5'-deoxynucleotidase: hddc2 (135257407); 5'-nucleotidase: 135253845, nt5e.
  Deoxyguanosine <=> Guanine. Deoxyguanosine + Orthophosphate <=> Guanine + 2-Deoxy-D-ribose 1-phosphate (R01969, EC 2.4.2.1). Catalysed by purine-nucleoside phosphorylase: pnp4a, pnp6, pnp4b, 135260628.
  Tetrahydrofolate <=> 10-Formyltetrahydrofolate. 10-Formyltetrahydrofolate + NADP+ + H2O <=> Tetrahydrofolate + CO2 + NADPH + H+ (R00941, EC 1.5.1.6). Catalysed by formyltetrahydrofolate dehydrogenase: aldh1l1 (135237578), aldh1l2 (135245815).
  5,10-Methylenetetrahydrofolate <=> 5-Methyltetrahydrofolate. 5-Methyltetrahydrofolate + NADP+ <=> 5,10-Methylenetetrahydrofolate + NADPH + H+ (R01224, EC 1.5.1.53). Catalysed by methylenetetrahydrofolate reductase (NADPH): mthfr (135233870).
  Tetrahydrofolate <=> Folinic acid. Folinic acid + L-Glutamate <=> Tetrahydrofolate + N-Formyl-L-glutamate (R03189, EC 2.1.2.5). Catalysed by glutamate formiminotransferase / formiminotetrahydrofolate cyclodeaminase: ftcd.
  Folinic acid <=> 5,10-Methenyltetrahydrofolate. ATP + Folinic acid + H+ <=> ADP + Orthophosphate + 5,10-Methenyltetrahydrofolate (R02301, EC 6.3.3.2). Catalysed by 5-formyltetrahydrofolate cyclo-ligase: mthfs (135255436).
  5,10-Methenyltetrahydrofolate <=> 5-Formiminotetrahydrofolate. 5-Formiminotetrahydrofolate + H+ <=> 5,10-Methenyltetrahydrofolate + Ammonia (R02302, EC 4.3.1.4). Catalysed by glutamate formiminotransferase / formiminotetrahydrofolate cyclodeaminase: ftcd.
  Tetrahydrofolate <=> 10-Formyltetrahydrofolate. L-Methionyl-tRNA + 10-Formyltetrahydrofolate <=> Tetrahydrofolate + N-Formylmethionyl-tRNA (R03940, EC 2.1.2.9). Catalysed by methionyl-tRNA formyltransferase: mtfmt (135241584).
  Tetrahydrofolate <=> 5,10-Methenyltetrahydrofolate. 5'-Phosphoribosylglycinamide + 5,10-Methenyltetrahydrofolate + H2O <=> 5'-Phosphoribosyl-N-formylglycinamide + Tetrahydrofolate (R04326, EC 2.1.2.2). Catalysed by phosphoribosylamine--glycine ligase / phosphoribosylglycinamide formyltransferase / phosphoribosylformylglycinamidine cyclo-ligase: gart.
  L-Methionine <=> 4-Methylthio-2-oxobutanoic acid. L-Methionine + H2O + Oxygen <=> 4-Methylthio-2-oxobutanoic acid + Ammonia + Hydrogen peroxide (R00648, EC 1.4.3.2). Catalysed by L-amino-acid oxidase: il4i1.
  Methanethiol <=> Hydrogen sulfide. Methanethiol + Oxygen + H2O <=> Hydrogen sulfide + Formaldehyde + Hydrogen peroxide (R01851, EC 1.8.3.4). Catalysed by methanethiol oxidase: selenbp1 (135263833).
  Thiosulfate <=> Sulfite. Thiosulfate + Cyanide ion <=> Sulfite + Thiocyanate (R01931, EC 2.8.1.1). Catalysed by thiosulfate/3-mercaptopyruvate sulfurtransferase: 135243920.
  ADP <=> AMP. ADP + H2O <=> AMP + Orthophosphate (R00122, EC 3.6.1.5). Catalysed by apyrase: entpd8, entpd3, entpd1.
  Adenosine <=> Adenine. Adenosine + Orthophosphate <=> Adenine + alpha-D-Ribose 1-phosphate (R01561, EC 2.4.2.1). Catalysed by purine-nucleoside phosphorylase: pnp4a, pnp6, pnp4b, 135260628; purine-nucleoside/S-methyl-5'-thioadenosine phosphorylase / adenosine deaminase: lacc1.
  AMP <=> Adenine. AMP + Diphosphate <=> Adenine + 5-Phospho-alpha-D-ribose 1-diphosphate (R00190, EC 2.4.2.7). Catalysed by adenine phosphoribosyltransferase: aprt (135255731).
  P1,P4-Bis(5'-adenosyl)tetraphosphate <=> ATP. P1,P4-Bis(5'-adenosyl)tetraphosphate + H2O <=> ATP + AMP (R00184, EC 3.6.1.17). Catalysed by bis(5'-nucleosidyl)-tetraphosphatase: nudt2 (135240155).
  ATP <=> AMP. ATP + H2O <=> AMP + Diphosphate (R00087, EC 3.6.1.9). Catalysed by ectonucleotide pyrophosphatase/phosphodiesterase family member 1/3: 135256461, enpp1.
  ATP <=> 3',5'-Cyclic AMP. ATP <=> 3',5'-Cyclic AMP + Diphosphate (R00089, EC 4.6.1.1). Catalysed by adenylate cyclase 1: adcy1a, 135260772; adenylate cyclase 2: adcy2a, adcy2b; adenylate cyclase 3: 135256903, adcy3a; adenylate cyclase 5: adcy5; adenylate cyclase 6: 135234383; adenylate cyclase 7: adcy7, 135255064; adenylate cyclase 8: si:dkey-206f10.1, adcy8.
